glycine betaine degradation I in an organism or community that the file does not name
Subsystem of filtered-Reactions.tbl (DriesClose/Validation-PaRMMoSaHN), a genome-scale metabolic model of an organism or community that the file does not name. It holds 5 reactions and 3 genes.

1. L-serine ammonia-lyase (rxn00165_c0), EC 4.3.1.17, 4.2.1.13
   L-Serine → Pyruvate + NH3  (cytosol)
   Genes: BPNJPA_06805 and BPNJPA_06810
   KEGG R00220, R00223; MetaNetX MNXR104339

2. L-Serine hydro-lyase (deaminating) (rxn00426_c0), EC 4.3.1.17, 4.2.1.13
   L-Serine ⇌ H2O + Dehydroalanine  (cytosol)
   Genes: BPNJPA_06805 and BPNJPA_06810
   KEGG R00590; MetaNetX MNXR104344

3. 2-Aminoacrylate aminohydrolase (rxn14245_c0), EC 4.3.1.17, 4.2.1.13
   H2O + Dehydroalanine → Pyruvate + NH3  (cytosol)
   Genes: BPNJPA_06805 and BPNJPA_06810
   KEGG R08698; MetaNetX MNXR94778

4. 5,10-Methylenetetrahydrofolate:glycine hydroxymethyltransferase (rxn00692_c0), EC 2.1.2.1
   H2O + Glycine + 5-10-Methylenetetrahydrofolate ⇌ L-Serine + Tetrahydrofolate  (cytosol)
   Genes: BPNJPA_09580
   KEGG R00945; MetaNetX MNXR100142

5. 5,10-methylenetetrahydromethanopterin:glycine hydroxymethyltransferase (rxn15964_c0), EC 2.1.2.1
   L-Serine + H4MPT → H2O + Glycine + 5,10-Methylenetetrahydromethanopterin  (cytosol)
   Genes: BPNJPA_09580 Closed in the default model.